Other glycan degradation - Streptococcus agalactiae 09mas018883
KEGG pathway sagm00511
Organism: Streptococcus agalactiae 09mas018883 (Prokaryotes > Bacteria > Bacilli > Streptococcus)
Projected from a reference pathway through KEGG orthologs, so not all of it need apply to this organism.
Class: Metabolism > Glycan biosynthesis and metabolism

## Genes
- BSA_19490: Sialidase [K01186; EC 3.2.1.18]
